Valine, leucine and isoleucine biosynthesis in Corynebacterium sp. HMSC05H05
Subsystem of 1581119.0 (lanl/friendlyNets), a genome-scale metabolic model of Corynebacterium sp. HMSC05H05. It holds 11 reactions and 8 genes.
The model file names no subsystems; reactions are grouped by the subsystem or pathway that their identifiers have in BiGG, VMH, KEGG or MetaCyc, so a group may be only a fragment of its pathway.

1. acetyl-CoA:3-methyl-2-oxobutanoate C-acetyltransferase (thioester-hydrolysing, carboxymethyl-forming), EC 2.3.3.13, 4.1.3.12
   H2O + Acetyl-CoA + 3-Methyl-2-oxobutanoate => 2-Isopropylmalate + CoA + H+  (cytosol)
   Genes: WP_070473409.1

2. 2-Isopropylmalate hydro-lyase, EC 4.2.1.33
   2-Isopropylmalate <=> H2O + 2-Isopropylmaleate  (cytosol)
   Genes: (WP_070475613.1 and WP_070475616.1) or WP_070475616.1 or WP_070475613.1

3. 3-Isopropylmalate hydro-lyase, EC 4.2.1.33
   3-Isopropylmalate <=> 2-Isopropylmaleate + H2O  (cytosol)
   Genes: (WP_070475613.1 and WP_070475616.1) or WP_070475616.1 or WP_070475613.1

4. (R)-2,3-Dihydroxy-3-methylpentanoate:NADP+ oxidoreductase (isomerizing), EC 1.1.1.86
   2,3-Dihydroxy-3-methylvalerate + NADP <=> (R)-3-Hydroxy-3-methyl-2-oxopentanoate + NADPH + H+  (cytosol)
   Genes: WP_070474888.1

5. 3-Isopropylmalate:NAD+ oxidoreductase, EC 1.1.1.85
   NAD + 3-Isopropylmalate <=> 2-isopropyl-3-oxosuccinate + NADH + H+  (cytosol)
   Genes: WP_070474892.1

6. 2-Oxo-4-methyl-3-carboxypentanoate decarboxylation
   H+ + 2-isopropyl-3-oxosuccinate => CO2 + 4MOP  (cytosol)

7. (R)-2,3-Dihydroxy-3-methylpentanoate hydro-lyase, EC 4.2.1.9
   2,3-Dihydroxy-3-methylvalerate => H2O + 3MOP  (cytosol)
   Genes: WP_070474884.1

8. (2R,3S)-3-methylmalate:NAD+ oxidoreductase, EC 1.1.1.85
   NADH + CO2 + 2-Oxobutyrate <=> D-erythro-3-Methylmalate + NAD  (cytosol)
   Genes: WP_070474892.1

9. (R)-2,3-Dihydroxy-3-methylbutanoate:NADP+ oxidoreductase (isomerizing), EC 1.1.1.86
   NADP + 2,3-Dihydroxy-isovalerate <=> 2-Oxo-3-hydroxyisovalerate + NADPH + H+  (cytosol)
   Genes: WP_070474888.1

10. pyruvate:2-oxobutanoate acetaldehydetransferase (decarboxylating), EC 2.2.1.6
   Pyruvate + H+ + 2-Oxobutyrate => 2-Aceto-2-hydroxybutanoate + CO2  (cytosol)
   Genes: WP_070474887.1 or WP_083290237.1

11. (S)-2-Aceto-2-hydroxybutanoate:NADP+ oxidoreductase (isomerizing), EC 1.1.1.86, 5.4.99.3
   2-Aceto-2-hydroxybutanoate => (R)-3-Hydroxy-3-methyl-2-oxopentanoate  (cytosol)

Genes: WP_070473409.1, WP_070474888.1, WP_070475613.1, WP_070475616.1, WP_070474892.1, WP_070474884.1, WP_070474887.1, WP_083290237.1